Cardiolipin Biosynthesis CL(20:5(5Z,8Z,11Z,14Z,17Z)/22:6(4Z,7Z,10Z,13Z,16Z,19Z)/18:0/20:2(11Z,14Z)) (SMP0287377)

Organism: Homo sapiens
Category: Metabolite Pathway / Metabolic

Reactions among these elements
1. Dihydroxyacetone phosphate + NADH => Glycerol 3-phosphate + NAD; catalysed by Glycerol-3-phosphate dehydrogenase [NAD(+)], cytoplasmic (GPD1)
2. Eicosapentaenoyl-CoA + Glycerol 3-phosphate => Coenzyme A + LysoPA(20:5(5Z,8Z,11Z,14Z,17Z)/0:0); catalysed by Glycerol-3-phosphate acyltransferase (GPAM)
3. LysoPA(20:5(5Z,8Z,11Z,14Z,17Z)/0:0) + Docosahexaenoyl-CoA => Coenzyme A + PA(20:5(5Z,8Z,11Z,14Z,17Z)/22:6(4Z,7Z,10Z,13Z,16Z,19Z)); catalysed by 1-Acyl-sn-glycerol-3-phosphate acyltransferase epsilon

Proteins
Glycerol-3-phosphate dehydrogenase [NAD(+)], cytoplasmic (GPD1, P21695); 1-Acyl-sn-glycerol-3-phosphate acyltransferase epsilon (AGPAT5, Q9NUQ2); Phosphatidate cytidylyltransferase 2 (CDS2, O95674); CDP-diacylglycerol--glycerol-3-phosphate 3-phosphatidyltransferase, mitochondrial (PGS1, Q32NB8); Phosphatidylglycerophosphatase and protein-tyrosine phosphatase 1 (PTPMT1, Q8WUK0); Cardiolipin synthase (CRLS1, Q9UJA2); Glycerol-3-phosphate acyltransferase

Genes in the diagram
GPAM

Metabolites
Coenzyme A; Cytidine monophosphate; Cytidine triphosphate; Dihydroxyacetone phosphate; Docosahexaenoyl-CoA; Eicosapentaenoyl-CoA; Glycerol 3-phosphate; Hydrogen Ion; LysoPA(20:5(5Z,8Z,11Z,14Z,17Z)/0:0); NAD; NADH; PA(20:5(5Z,8Z,11Z,14Z,17Z)/22:6(4Z,7Z,10Z,13Z,16Z,19Z)); PG(16:0/16:0); Phosphate; Pyrophosphate; Water

Summary
Cardiolipin (CL) is an important component of the inner mitochondrial membrane where it constitutes about 20% of the total lipid composition. It is essential for the optimal function of numerous enzymes that are involved in mitochondrial energy metabolism (Wikipedia). Cardiolipin biosynthesis occurs mainly in the mitochondria, but there also exists an alternative synthesis route for CDP-diacylglycerol that takes place in the endoplasmic reticulum. This second route may supplement this pathway. All membrane-localized enzymes are coloured dark green in the image. First, dihydroxyacetone phosphate (or glycerone phosphate) from glycolysis is used by the cytosolic enzyme glycerol-3-phosphate dehydrogenase [NAD(+)] to synthesize sn-glycerol 3-phosphate. Second, the mitochondrial outer membrane enzyme glycerol-3-phosphate acyltransferase esterifies an acyl-group to the sn-1 position of sn-glycerol 3-phosphate to form 1-acyl-sn-glycerol 3-phosphate (lysophosphatidic acid or LPA). Third, the enzyme 1-acyl-sn-glycerol-3-phosphate acyltransferase converts LPA into phosphatidic acid (PA or 1,2-diacyl-sn-glycerol 3-phosphate) by esterifying an acyl-group to the sn-2 position of the glycerol backbone. PA is then transferred to the inner mitochondrial membrane to continue cardiolipin synthesis. Fourth, magnesium-dependent phosphatidate cytidylyltransferase catalyzes the conversion of PA into CDP-diacylglycerol. Fifth, CDP-diacylglycerol--glycerol-3-phosphate 3-phosphatidyltransferase synthesizes phosphatidylglycerophosphate (PGP). Sixth, phosphatidylglycerophosphatase and protein-tyrosine phosphatase dephosphorylates PGP to form phosphatidylglycerol (PG). Last, cardiolipin synthase catalyzes the synthesis of cardiolipin by transferring a phosphatidyl group from a second CDP-diacylglycerol to PG. It requires a divalent metal cation cofactor.

References
PMID 16678169, PMID 21173190, PMID 22409430, PMID 16460752, PMID 24549054, PMID 7772607, PMID 14702039, PMID 17974005